Fructose and mannose metabolism in Acinetobacter baumannii NIPH 1734
Subsystem of AGORA2 Acinetobacter baumannii NIPH 1734, a genome-scale metabolic model of Acinetobacter baumannii NIPH 1734, version 2.01. It holds 3 reactions and 4 genes.

1. D-Fructose 1-Phosphate D-Glyceraldehyde-3-Phosphate-Lyase, EC 4.1.2.13
   D-Fructose 1-phosphate <=> Dihydroxyacetone phosphate + D-Glyceraldehyde  (cytosol)
   Genes: F976_RS14845

2. Phosphomannomutase, EC 5.4.2.8
   D-Mannose 1-phosphate <=> D-Mannose 6-phosphate  (cytosol)
   Genes: F976_RS22115 or F976_RS18540

3. Mannose-6-Phosphate Isomerase, EC 5.3.1.8
   D-Mannose 6-phosphate <=> D-Fructose 6-phosphate  (cytosol)
   Genes: F976_RS18095